AGORA2 Bacteroides vulgatus ERR2230091: Terpenoid backbone biosynthesis
Organism: Bacteroides vulgatus ERR2230091
12 reactions and 9 genes.

1. 1-deoxy-D-xylulose 5-phosphate synthase, EC 4.1.3.37
   Glyceraldehyde 3-phosphate + H+ + Pyruvate → CO2 + 1-deoxy-D-xylulose 5-phosphate  (cytosol)
   Genes: ERR2230091.contigs.RAST.CDS.4165 or ERR2230091.contigs.RAST.CDS.801
   MetaNetX MNXR55306

2. 1-deoxy-D-xylulose reductoisomerase, reversible, EC 1.1.1.267
   1-deoxy-D-xylulose 5-phosphate + H+ + NADPH ⇌ 2-C-methyl-D-erythritol 4-phosphate + NADP+  (cytosol)
   Genes: ERR2230091.contigs.RAST.CDS.2120
   MetaNetX MNXR1818

3. 2-C-methyl-D-erythritol 4-phosphate cytidylyltransferase, EC 2.7.7.60
   2-C-methyl-D-erythritol 4-phosphate + CTP + H+ → 4-(cytidine 5-diphospho)-2-C-methyl-D-erythritol + Diphosphate  (cytosol)
   Genes: ERR2230091.contigs.RAST.CDS.1842 or ERR2230091.contigs.RAST.CDS.1542
   MetaNetX MNXR69431

4. 4-(cytidine 5-diphospho)-2-C-methyl-D-erythritol kinase, EC 2.7.1.148
   4-(cytidine 5-diphospho)-2-C-methyl-D-erythritol + ATP → 2-phospho-4-(cytidine 5-diphospho)-2-C-methyl-D-erythritol + ADP + H+  (cytosol)
   Genes: ERR2230091.contigs.RAST.CDS.1867
   MetaNetX MNXR1102

5. 2-C-methyl-D-erythritol 2,4-cyclodiphosphate synthase, EC 4.6.1.12
   2-phospho-4-(cytidine 5-diphospho)-2-C-methyl-D-erythritol → 2-C-methyl-D-erythritol 2,4-cyclodiphosphate + CMP  (cytosol)
   Genes: ERR2230091.contigs.RAST.CDS.2133
   MetaNetX MNXR3474

6. 2C-methyl-D-erythritol 2,4 cyclodiphosphate dehydratase, EC 1.17.7.1
   2-C-methyl-D-erythritol 2,4-cyclodiphosphate + NADH → 1-hydroxy-2-methyl-2-(E)-butenyl 4-diphosphate + H2O + NAD+  (cytosol)
   Genes: ERR2230091.contigs.RAST.CDS.1576
   MetaNetX MNXR55700

7. 1-hydroxy-2-methyl-2-(E)-butenyl 4-diphosphate reductase (dmpp), EC 1.17.1.2
   1-hydroxy-2-methyl-2-(E)-butenyl 4-diphosphate + H+ + NADH → Dimethylallyl diphosphate + H2O + NAD+  (cytosol)
   Genes: ERR2230091.contigs.RAST.CDS.3074
   MetaNetX MNXR68731

8. 4-hydroxy-3-methylbut-2-enyl diphosphate reductase (NADP), reversible, EC 1.17.1.2
   1-hydroxy-2-methyl-2-(E)-butenyl 4-diphosphate + H+ + NADPH ⇌ Dimethylallyl diphosphate + H2O + NADP+  (cytosol)
   Genes: ERR2230091.contigs.RAST.CDS.3074
   MetaNetX MNXR71767

9. 1-hydroxy-2-methyl-2-(E)-butenyl 4-diphosphate reductase (ipdp), EC 1.17.1.2
   1-hydroxy-2-methyl-2-(E)-butenyl 4-diphosphate + H+ + NADH → H2O + Isopentenyl diphosphate + NAD+  (cytosol)
   Genes: ERR2230091.contigs.RAST.CDS.3074
   MetaNetX MNXR55660

10. all-trans-Heptaprenyltransferase, EC 2.5.1.90
   all-trans-Heptaprenyl diphosphate + Isopentenyl diphosphate → all-trans-Octaprenyl diphosphate + Diphosphate  (cytosol)
   MetaNetX MNXR74518

11. prenyl transferase, EC 2.5.1.30
   Farnesyl diphosphate + 4 Isopentenyl diphosphate → all-trans-Heptaprenyl diphosphate + 4 Diphosphate  (cytosol)

12. isopentenyl-diphosphateNAD(P)+ oxidoreductase, EC 1.17.1.2
   1-hydroxy-2-methyl-2-(E)-butenyl 4-diphosphate + H+ + NADPH → H2O + Isopentenyl diphosphate + NADP+  (cytosol)
   Genes: ERR2230091.contigs.RAST.CDS.3074
   MetaNetX MNXR57060

Genes: ERR2230091.contigs.RAST.CDS.1867, ERR2230091.contigs.RAST.CDS.3074, ERR2230091.contigs.RAST.CDS.2120, ERR2230091.contigs.RAST.CDS.4165, ERR2230091.contigs.RAST.CDS.801, ERR2230091.contigs.RAST.CDS.1576, ERR2230091.contigs.RAST.CDS.2133, ERR2230091.contigs.RAST.CDS.1842, ERR2230091.contigs.RAST.CDS.1542